One subsystem of Listeria monocytogenes ATCC 19117 (complicatedZ/CGP), a genome-scale metabolic model of Listeria monocytogenes ATCC 19117: 15 reactions and 19 genes.

reaction | equation | compartment | EC | gene rule | PMID
5aizc decarboxylase | 5-amino-1-(5-phospho-D-ribosyl)imidazole-4-carboxylate + H+ → 5-amino-1-(5-phospho-D-ribosyl)imidazole + CO2 | cytosol | 4.1.1.21 | (ATE45_RS11515 and ATE45_RS11520) or ATE45_RS11515 or ATE45_RS11520 | -
5-Hydroxyisourate amidohydrolase | 5-Hydroxyisourate + H2O ⇌ 5-Hydroxy-2-oxo-4-ureido-2,5-dihydro-1H-imidazole-5-carboxylate + H+ | cytosol | - | ATE45_RS11845 or WP_031627532.1 | -
R06605 (unclear reaction, KEGG) | 5-Hydroxy-2-oxo-4-ureido-2,5-dihydro-1H-imidazole-5-carboxylate + H+ → (R)-Allantoin + CO2 | cytosol | - | - | -
5-Nucleotidase (IMP) | H2O + IMP → Inosine + phosphate | cytosol | 3.1.3.5, 3.1.3.99 | ATE45_RS03195 | -
Purine-Nucleoside Phosphorylase (Inosine) | Inosine + phosphate ⇌ Hypoxanthine + alpha-D-Ribose 1-phosphate | cytosol | 2.4.2.1, 2.4.2.15 | (ATE45_RS11940 or ATE45_RS12435) or (WP_003723411.1 or WP_003730814.1) or WP_003725773.1 | -
Purine-Nucleoside Phosphorylase (Deoxyinosine) | Deoxyinosine + phosphate ⇌ 2-Deoxy-D-ribose 1-phosphate + Hypoxanthine | cytosol | 2.4.2.1, 2.4.2.4 | (ATE45_RS12435 or ATE45_RS11940) or (WP_003730814.1 or WP_003723411.1) | -
Purine-Nucleoside Phosphorylase (Deoxyadenosine) | 2-deoxyadenosine + phosphate ⇌ 2-Deoxy-D-ribose 1-phosphate + Adenine | cytosol | 2.4.2.1 | (ATE45_RS12435 or ATE45_RS11940) or (WP_003730814.1 or WP_003723411.1) | -
Purine-Nucleoside Phosphorylase (Deoxyguanosine) | Deoxyguanosine + phosphate ⇌ 2-Deoxy-D-ribose 1-phosphate + Guanine | cytosol | 2.4.2.1, 2.4.2.4 | (ATE45_RS12435 or ATE45_RS11940) or (WP_003723411.1 or WP_003730814.1) | -
Purine-Nucleoside Phosphorylase (Guanosine) | Guanosine + phosphate ⇌ Guanine + alpha-D-Ribose 1-phosphate | cytosol | 2.4.2.1, 2.4.2.15 | (ATE45_RS11940 or ATE45_RS12435) or (WP_003730814.1 or WP_003723411.1) or WP_003725773.1 | -
Purine nucleoside:orthophosphate ribosyltransferase | Nebularine + phosphate ⇌ Purine + alpha-D-Ribose 1-phosphate | cytosol | - | WP_003730814.1 or WP_003723411.1 | -
Urate-3-ribonucleoside:orthophosphate D-ribosyltransferase | phosphate + Urate-3-ribonucleoside ⇌ alpha-D-Ribose 1-phosphate + Urate | cytosol | - | WP_003740642.1 or ATE45_RS12600 | -
RE3352C | 5-Hydroxyisourate + H2O ⇌ Allantoin + CO2 | cytosol | - | - | -
5-Ureido-4-imidazole carboxylate hydrolase | 5-Ureido-4-imidazole carboxylate + H2O + 2 H+ ⇌ 4-Amino-5-imidazolecarboxylic acid + CO2 + Ammonium | cytosol | - | ATE45_RS02695 or WP_003734183.1 or ATE45_RS02685 or WP_003724874.1 | -
Ureidoglycine aminohydrolase | H2O + Ureidoglycine ⇌ Ammonium + (-)-Ureidoglycolate | cytosol | 3.5.3.26 | WP_003724874.1 or ATE45_RS02685 or WP_003734183.1 or ATE45_RS02695 | -
xanthine phosphoribosyltransferase | 5-Phospho-alpha-D-ribose 1-diphosphate + Xanthine → Diphosphate + Xanthosine 5-phosphate | cytosol | 2.4.2.22, 2.4.2.8 | ATE45_RS03595 or (WP_003728269.1 or ATE45_RS12085) | -

Subsystem: Purine catabolism